Reactions with no subsystem in an organism or community that the file does not name (part 2 of 2)
Subsystem of zhow (y1zh2/the-GEM-of-Kosakonia), a genome-scale metabolic model of an organism or community that the file does not name. It holds 433 reactions and 15 genes.

- Galactomannan(n=6 repeat units mannose, alpha-1,4 man) <-> in the extracellular space. Galactomannan(n=6 repeat units mannose, beta-1,4 man) exchange, no gene assigned.
- Galactitol <-> in the extracellular space. Galactitol exchange, no gene assigned.
- D-Galacturonate <-> in the extracellular space. D-Galacturonate exchange, no gene assigned.
- D-Glucosamine 6-phosphate <-> in the extracellular space. D-Glucosamine 6-phosphate exchange, no gene assigned.
- D-Glucosamine <-> in the extracellular space. D-Glucosamine exchange, no gene assigned.
- GDP <-> in the extracellular space. GDP exchange, no gene assigned.
- D-Glucose <-> in the extracellular space. D-Glucose exchange, no gene assigned.
- Alpha D-glucose <-> in the extracellular space. EX_glc__aD_e, no gene assigned.
- Glucomannan (n=4 repeat units, glc beta-1,4 man) <-> in the extracellular space. Glucomannan (n=4 repeat units, glc beta-1,4 man) exchange, no gene assigned.
- Glucomannan (n=6 repeat units, glc beta-1,4 man) <-> in the extracellular space. Glucomannan (n=6 repeat units, glc beta-1,4 man) exchange, no gene assigned.
- D-Gluconate <-> in the extracellular space. D-Gluconate exchange, no gene assigned.
- D-Glucarate <-> in the extracellular space. D-Glucarate exchange, no gene assigned.
- D-Glucuronate 1-phosphate <-> in the extracellular space. D-Glucuronate 1-phosphate exchange, no gene assigned.
- D-Glucuronate <-> in the extracellular space. D-Glucuronate exchange, no gene assigned.
- L-Glutamine <-> in the extracellular space. L-Glutamine exchange, no gene assigned.
- L-Glutamate <-> in the extracellular space. L-Glutamate exchange, no gene assigned.
- Gly asn L <-> in the extracellular space. Gly asn L exchange, no gene assigned.
- Gly asp L <-> in the extracellular space. Gly asp L exchange, no gene assigned.
- Gly-Cys <-> in the extracellular space. Gly-cys exchange, no gene assigned.
- Glycine <-> in the extracellular space. Glycine exchange, no gene assigned.
- Gly-Gln <-> in the extracellular space. EX_gly_gln_e, no gene assigned.
- Gly glu L <-> in the extracellular space. Gly glu L exchange, no gene assigned.
- Gly-Leu <-> in the extracellular space. EX_gly_leu_e, no gene assigned.
- Gly-Met <-> in the extracellular space. Gly-met exchange, no gene assigned.
- Gly-Phe <-> in the extracellular space. Gly-Phe exchange, no gene assigned.
- Gly pro L C7H12N2O3 <-> in the extracellular space. Gly pro L exchange, no gene assigned.
- Gly-Tyr <-> in the extracellular space. Gly-tyr exchange, no gene assigned.
- D-Glyceraldehyde <-> in the extracellular space. D-Glyceraldehyde exchange, no gene assigned.
- Glycine betaine <-> in the extracellular space. Glycine betaine exchange, no gene assigned.
- Glycerol 2-phosphate <-> in the extracellular space. Glycerol 2-phosphate exchange, no gene assigned.
- Glycerol 3-phosphate <-> in the extracellular space. Glycerol 3-phosphate exchange, no gene assigned.
- (R)-Glycerate <-> in the extracellular space. (R)-Glycerate exchange, no gene assigned.
- Glycerol <-> in the extracellular space. Glycerol exchange, no gene assigned.
- Glycolate <-> in the extracellular space. Glycolate exchange, no gene assigned.
- Glycylglycine <-> in the extracellular space. Exchange reaction for glycylglycine, no gene assigned.
- GMP <-> in the extracellular space. GMP exchange, no gene assigned.
- Guanosine <-> in the extracellular space. Guanosine exchange, no gene assigned.
- Reduced glutathione <-> in the extracellular space. Reduced glutathione exchange, no gene assigned.
- GTP <-> in the extracellular space. GTP exchange, no gene assigned.
- Guanine <-> in the extracellular space. Guanine exchange, no gene assigned.
- L-gulonate <-> in the extracellular space. L-gulonate Exchange, no gene assigned.
- Hydrogen <-> in the extracellular space. H2 exchange, no gene assigned.
- Hydrogen peroxide <-> in the extracellular space. Hydrogen peroxide exchange, no gene assigned.
- H2O <-> in the extracellular space. H2O exchange, no gene assigned.
- Hydrogen sulfide <-> in the extracellular space. Hydrogen sulfide exchange, no gene assigned.
- H+ <-> in the extracellular space. H+ exchange, no gene assigned.
- Hydroxylamine <-> in the extracellular space. EX_ham_e, no gene assigned.
- Bicarbonate <-> in the extracellular space. EX hco3 LPAREN e RPAREN, no gene assigned.
- Hexadecanoate (n-C16:0) <-> in the extracellular space. Hexadecanoate (n-C16:0) exchange, no gene assigned.
- Hexadecenoate (n-C16:1) <-> in the extracellular space. Hexadecenoate (n-C16:1) exchange, no gene assigned.
- 3-[(3aS,4S,5R,7aS)-5-hydroxy-7a-methyl-1-oxo-octahydro-1H-indene-4-carboxylate <-> in the extracellular space. EX_hia_e, no gene assigned.
- L-Histidine <-> in the extracellular space. L-Histidine exchange, no gene assigned.
- L-Homoserine <-> in the extracellular space. L-Homoserine exchange, no gene assigned.
- Hydroquinone <-> in the extracellular space. Hydroquinone exchange, no gene assigned.
- Hexanoate (n-C6:0) <-> in the extracellular space. Hexanoate (n-C6:0) exchange, no gene assigned.
- Hypoxanthine <-> in the extracellular space. Hypoxanthine exchange, no gene assigned.
- Isobutyrate <-> in the extracellular space. Isobutyrate exchange, no gene assigned.
- Isocitrate <-> in the extracellular space. Isocitrate exchange, no gene assigned.
- Indole 3 acetaldehyde <-> in the extracellular space. Indole 3 acetaldehyde exchange, no gene assigned.
- L-Idonate <-> in the extracellular space. L-Idonate exchange, no gene assigned.
- L-Isoleucine <-> in the extracellular space. L-Isoleucine exchange, no gene assigned.
- IMP <-> in the extracellular space. IMP exchange, no gene assigned.
- Indole 3 acetate <-> in the extracellular space. EX ind3ac LPAREN e RPAREN, no gene assigned.
- Indole <-> in the extracellular space. Indole exchange, no gene assigned.
- Myo-Inositol <-> in the extracellular space. Myo-Inositol exchange, no gene assigned.
- Inosine <-> in the extracellular space. Inosine exchange, no gene assigned.
- Isethionic acid <-> in the extracellular space. Isethionic acid exchange, no gene assigned.
- Iron bound extracellular staphyloferrin A <-> in the extracellular space. EX_istfrnA_e, no gene assigned.
- Iron bound extracellular staphyloferrin B <-> in the extracellular space. EX_istfrnB_e, no gene assigned.
- Potassium <-> in the extracellular space. K+ exchange, no gene assigned.
- D-Lactate <-> in the extracellular space. D-lactate exchange, no gene assigned.
- L-Lactate <-> in the extracellular space. L-Lactate exchange, no gene assigned.
- Lactose <-> in the extracellular space. Lactose exchange, no gene assigned.
- L-Leucine <-> in the extracellular space. L-Leucine exchange, no gene assigned.
- Leucylleucine <-> in the extracellular space. Exchange reaction for leucylleucine, no gene assigned.
- Lipoate <-> in the extracellular space. Lipoate exchange, no gene assigned.
- D-Lysine <-> in the extracellular space. D Lysine exchange, no gene assigned.
- L-Lysine <-> in the extracellular space. L-Lysine exchange, no gene assigned.
- L-Lyxose <-> in the extracellular space. L-Lyxose exchange, no gene assigned.
- M-Xylene <-> in the extracellular space. EX m xyl LPAREN e RPAREN, no gene assigned.
- Alpha Methyl D glucoside <-> in the extracellular space. Alpha Methyl D glucoside exchange, no gene assigned.
- D-Malate <-> in the extracellular space. D-Malate exchange, no gene assigned.
- L-Malate <-> in the extracellular space. L-Malate exchange, no gene assigned.
- Maltose <-> in the extracellular space. Maltose exchange, no gene assigned.
- Maltoheptaose <-> in the extracellular space. EX malthp LPAREN e RPAREN, no gene assigned.
- Maltohexaose <-> in the extracellular space. Maltohexaose exchange, no gene assigned.
- Maltopentaose <-> in the extracellular space. Maltopentaose exchange, no gene assigned.
- Maltotriose <-> in the extracellular space. Maltotriose exchange, no gene assigned.
- Maltotetraose <-> in the extracellular space. Maltotetraose exchange, no gene assigned.
- D-Mannose 6-phosphate <-> in the extracellular space. D-Mannose 6-phosphate exchange, no gene assigned.
- D-Mannose <-> in the extracellular space. D-Mannose exchange, no gene assigned.
- 2(alpha-D-Mannosyl)-D-glycerate <-> in the extracellular space. 2(alpha-D-Mannosyl)-D-glycerate exchange, no gene assigned.
- Mannotetraose <-> in the extracellular space. Mannotetraose exchange, no gene assigned.
- Beta Methylglucoside <-> in the extracellular space. Beta Methylglucoside exchange, no gene assigned.
- Melibiose <-> in the extracellular space. Melibiose exchange, no gene assigned.
- Methanol <-> in the extracellular space. Methanol exchange, no gene assigned.
- Met L ala L C8H16N2O3S <-> in the extracellular space. Met L ala L exchange, no gene assigned.
- D-Methionine <-> in the extracellular space. D-Methionine exchange, no gene assigned.
- L-Methionine <-> in the extracellular space. L-Methionine exchange, no gene assigned.
- 1-O-methyl-Beta-D-glucuronate <-> in the extracellular space. 1-O-methyl-Beta-D-glucuronate exchange, no gene assigned.
- L methionine R oxide <-> in the extracellular space. L methionine R oxide exchange, no gene assigned.
- L Methionine S oxide <-> in the extracellular space. L Methionine S oxide exchange, no gene assigned.
- L-methionine-R-sulfoxide <-> in the extracellular space. L-methionine-R-sulfoxide exchange, no gene assigned.
- L-Methionine Sulfoxide <-> in the extracellular space. L-Methionine S-oxide exchange, no gene assigned.
- Magnesium <-> in the extracellular space. Mg exchange, no gene assigned.
- S-Methyl-L-methionine <-> in the extracellular space. S-Methyl-L-methionine exchange, no gene assigned.
- Manganese <-> in the extracellular space. Mn2+ exchange, no gene assigned.
- D-Mannitol 1-phosphate <-> in the extracellular space. D-Mannitol 1-phosphate exchange, no gene assigned.
- D-Mannitol <-> in the extracellular space. D-Mannitol exchange, no gene assigned.
- Molybdate <-> in the extracellular space. Molybdate exchange, no gene assigned.
- Methanesulfonate <-> in the extracellular space. Methanesulfonate exchange, no gene assigned.
- (2R,4S)-2-methyl-2,3,3,4-tetrahydroxytetrahydrofuran <-> in the extracellular space. (2R,4S)-2-methyl-2,3,3,4-tetrahydroxytetrahydrofuran exchange, no gene assigned.
- Nitrogen <-> in the extracellular space. N2 exchange, no gene assigned.
- Nitrous oxide <-> in the extracellular space. Nitrous oxide exchange, no gene assigned.
- Nicotinate <-> in the extracellular space. Nicotinate exchange, no gene assigned.
- Ammonium <-> in the extracellular space. Ammonia exchange, no gene assigned.
- NMN <-> in the extracellular space. NMN exchange, no gene assigned.
- Nitrite <-> in the extracellular space. Nitrite exchange, no gene assigned.
- Nitrate <-> in the extracellular space. Nitrate exchange, no gene assigned.
- Nitric oxide <-> in the extracellular space. Nitric oxide exchange, no gene assigned.
- O2 <-> in the extracellular space. O2 exchange, no gene assigned.
- Superoxide anion <-> in the extracellular space. Superoxide anion exchange, no gene assigned.
- Oxaloacetate <-> in the extracellular space. Oxaloacetate exchange (EC 5.3.2.2), no gene assigned.
- Octadecanoate (n-C18:0) <-> in the extracellular space. Octadecanoate (n-C18:0) exchange, no gene assigned.
- Octadecenoate (n-C18:1) <-> in the extracellular space. Octadecenoate (n-C18:1) exchange, no gene assigned.
- Octanoate (n-C8:0) <-> in the extracellular space. Octanoate (n-C8:0) exchange, no gene assigned.
- L Ornithine <-> in the extracellular space. Ornithine exchange, no gene assigned.
- Ornithine <-> in the extracellular space. Ornithine exchange, no gene assigned.
- Orotate <-> in the extracellular space. Orotate exchange, no gene assigned.
- Oxalate <-> in the extracellular space. Oxalate exchange, no gene assigned.
- P-methyltoluene <-> in the extracellular space. EX p xyl LPAREN e RPAREN, no gene assigned.
- Phenylacetic acid <-> in the extracellular space. Phenylacetic acid exchange, no gene assigned.
- Phenylacetaldehyde <-> in the extracellular space. Phenylacetaldehyde exchange, no gene assigned.
- Phenethylamine <-> in the extracellular space. Phenethylamine exchange, no gene assigned.
- Penicillin G C16H18N2O4S <-> in the extracellular space. Penicillin G exchange, no gene assigned.
- Phosphoenolpyruvate <-> in the extracellular space. Phosphoenolpyruvate exchange, no gene assigned.
- L-Phenylalanine <-> in the extracellular space. L-Phenylalanine exchange, no gene assigned.
- Protoheme <-> in the extracellular space. Protoheme exchange, no gene assigned.
- Phosphate <-> in the extracellular space. Phosphate exchange, no gene assigned.
- Pimelate <-> in the extracellular space. EX pime LPAREN e RPAREN, no gene assigned.
- (R)-Pantothenate <-> in the extracellular space. (R)-Pantothenate exchange, no gene assigned.
- Propionate (n-C3:0) <-> in the extracellular space. Propionate exchange, no gene assigned.
- Propanal <-> in the extracellular space. Propanal exchange, no gene assigned.
- Propanoyl phosphate <-> in the extracellular space. Propanoyl phosphate exchange, no gene assigned.
- 1-Propanol <-> in the extracellular space. Propanol exchange, no gene assigned.
- Phenylpropanoate <-> in the extracellular space. Phenylpropanoate exchange, no gene assigned.
- Phosphonate <-> in the extracellular space. Phosphonate exchange, no gene assigned.
- L-Proline <-> in the extracellular space. L-Proline exchange, no gene assigned.
- L-Prolinylglycine <-> in the extracellular space. L-Prolinylglycine exchange, no gene assigned.
- Proline-histidine-glutamine tripeptide <-> in the extracellular space. EX_prohisglu_e, no gene assigned.
- Psicoselysine <-> in the extracellular space. Psicoselysine exchange, no gene assigned.
- O-Phospho-L-serine <-> in the extracellular space. O-Phospho-L-serine exchange, no gene assigned.
- Pseudouridine <-> in the extracellular space. EX_psuri_e, no gene assigned.
- Pentanoate <-> in the extracellular space. Pentanoate exchange, no gene assigned.
- Putrescine <-> in the extracellular space. Putrescine exchange, no gene assigned.
- Pyridoxamine <-> in the extracellular space. Pyridoxamine exchange, no gene assigned.
- Pyridoxal <-> in the extracellular space. Pyridoxal exchange, no gene assigned.
- Pyridoxine <-> in the extracellular space. Pyridoxine exchange, no gene assigned.
- Pyoverdine P putida specific <-> in the extracellular space. Pyoverdine  P putida specific  exchange, no gene assigned.
- Pyruvate <-> in the extracellular space. Pyruvate exchange, no gene assigned.
- Quinate <-> in the extracellular space. Quinate exchange, no gene assigned.
- Alpha-D-Ribose 5-phosphate <-> in the extracellular space. Alpha-D-Ribose 5-phosphate exchange, no gene assigned.
- Raffinose <-> in the extracellular space. Raffinose exchange, no gene assigned.
- Ribitol <-> in the extracellular space. Ribitol exchange, no gene assigned.
- D-Ribose <-> in the extracellular space. D-Ribose exchange, no gene assigned.
- L-Rhamnose <-> in the extracellular space. L-Rhamnose exchange, no gene assigned.
- N Ribosylnicotinamide <-> in the extracellular space. N-Ribosylnicotinamide Exchange, no gene assigned.
- Sulfur <-> in the extracellular space. EX s LPAREN e RPAREN, no gene assigned.
- Salmochelin-S2 <-> in the extracellular space. Salmochelin-S2 Exchange, no gene assigned.
- Salmochelin-S4-Fe-III <-> in the extracellular space. Salmochelin S4 Fe III exchange, no gene assigned.
- Salmochelin-SX <-> in the extracellular space. Salmochelin SX exchange, no gene assigned.
- Salicin <-> in the extracellular space. Salicin exchange, no gene assigned.
- D-Sorbitol <-> in the extracellular space. D-Sorbitol exchange, no gene assigned.
- Selenate <-> in the extracellular space. Selenate exchange, no gene assigned.
- D-Serine <-> in the extracellular space. D-Serine exchange, no gene assigned.
- L-Serine <-> in the extracellular space. L-Serine exchange, no gene assigned.
- Serine-glutamine-glycine tripeptide <-> in the extracellular space. EX_serglugly_e, no gene assigned.
- Siroheme <-> in the extracellular space. Siroheme exchange, no gene assigned.
- Shikimate <-> in the extracellular space. Shikimate exchange, no gene assigned.
- Selenite <-> in the extracellular space. Selenite exchange, no gene assigned.
- Sulfite <-> in the extracellular space. Sulfite exchange, no gene assigned.
- Sulfate <-> in the extracellular space. Sulfate exchange, no gene assigned.
- Spermidine <-> in the extracellular space. Spermidine exchange, no gene assigned.
- Staphyloferrin A <-> in the extracellular space. EX_stfrnA_e, no gene assigned.
- Staphyloferrin B <-> in the extracellular space. EX_stfrnB_e, no gene assigned.
- Succinate <-> in the extracellular space. Succinate exchange, no gene assigned.
- Sucrose <-> in the extracellular space. Sucrose exchange, no gene assigned.
- Sulfoacetate <-> in the extracellular space. Sulfoacetate exchange, no gene assigned.
- D-Tagatose <-> in the extracellular space. D Tagatose exchange, no gene assigned.
- D-Tagaturonate <-> in the extracellular space. EX_tagur_e, no gene assigned.
- D-tartrate <-> in the extracellular space. D-tartrate exchange, no gene assigned.
- L-tartrate <-> in the extracellular space. L-tartrate exchange, no gene assigned.
- Taurine <-> in the extracellular space. Taurine exchange, no gene assigned.
- Thiocyanate <-> in the extracellular space. Thiocyanate exchange, no gene assigned.
- Tetrathionate <-> in the extracellular space. Tetrathionate exchange, no gene assigned.
- Thiamin <-> in the extracellular space. Thiamin exchange, no gene assigned.
- L-Threonine <-> in the extracellular space. L-Threonine exchange, no gene assigned.
- L-Threonine O-3-phosphate <-> in the extracellular space. L-Threonine O-3-phosphate exchange, no gene assigned.
- Thymine <-> in the extracellular space. Thymine exchange, no gene assigned.
- Thymidine <-> in the extracellular space. Thymidine exchange, no gene assigned.
- Trimethylamine <-> in the extracellular space. Trimethylamine exchange, no gene assigned.
- Trimethylamine N-oxide <-> in the extracellular space. Trimethylamine N-oxide exchange, no gene assigned.
- 2 4 6 Trinitrotoluene <-> in the extracellular space. 2 4 6 Trinitrotoluene exchange, no gene assigned.
- Toluene <-> in the extracellular space. EX tol LPAREN e RPAREN, no gene assigned.
- Trehalose <-> in the extracellular space. Trehalose exchange, no gene assigned.
- L-Tryptophan <-> in the extracellular space. L-Tryptophan exchange, no gene assigned.
- Thiosulfate <-> in the extracellular space. Thiosulfate exchange, no gene assigned.
- Tetradecanoate (n-C14:0) <-> in the extracellular space. Tetradecanoate (n-C14:0) exchange, no gene assigned.
- Tetradecenoate (n-C14:1) <-> in the extracellular space. Tetradecenoate (n-C14:1) exchange, no gene assigned.
- Trithionate <-> in the extracellular space. Trithionate Exchange, no gene assigned.
- Tyramine <-> in the extracellular space. Tyramine exchange, no gene assigned.
- L-Tyrosine <-> in the extracellular space. L-Tyrosine exchange, no gene assigned.
- Phosphotyrosine <-> in the extracellular space. Phosphotyrosine exchange, no gene assigned.
- UDP-N-acetyl-D-glucosamine <-> in the extracellular space. UDP-N-acetyl-D-glucosamine exchange, no gene assigned.
- UDP-N-acetyl-D-galactosamine <-> in the extracellular space. UDP-N-acetyl-D-galactosamine exchange, no gene assigned.
- UDPglucose <-> in the extracellular space. UDPglucose exchange, no gene assigned.
- UDPgalactose <-> in the extracellular space. UDPgalactose exchange, no gene assigned.
- UDP-D-glucuronate <-> in the extracellular space. UDP-D-glucuronate exchange, no gene assigned.
- UMP <-> in the extracellular space. UMP exchange, no gene assigned.
- Uracil <-> in the extracellular space. Uracil exchange, no gene assigned.
- Urate <-> in the extracellular space. Urate exchange, no gene assigned.
- Urea <-> in the extracellular space. Urea exchange, no gene assigned.
- Uridine <-> in the extracellular space. Uridine exchange, no gene assigned.
- L-Valine <-> in the extracellular space. L-Valine exchange, no gene assigned.
- Vanillin <-> in the extracellular space. EX vanln LPAREN e RPAREN, no gene assigned.
- Vanillate <-> in the extracellular space. EX vanlt LPAREN e RPAREN, no gene assigned.
- Xanthine <-> in the extracellular space. Xanthine exchange, no gene assigned.
- Xanthosine 5'-phosphate <-> in the extracellular space. Xanthosine 5'-phosphate exchange, no gene assigned.
- Xanthosine <-> in the extracellular space. Xanthosine exchange, no gene assigned.
- D-Xylose <-> in the extracellular space. D-Xylose exchange, no gene assigned.
- Xylan (4 backbone units, 1 glcur side chain) <-> in the extracellular space. Xylan (4 backbone units, 1 glcur side chain) exchange, no gene assigned.
- Xylobiose <-> in the extracellular space. Xylobiose exchange, no gene assigned.
- L-Xylulose <-> in the extracellular space. L-Xylulose exchange, no gene assigned.
- Zinc <-> in the extracellular space. Zinc exchange, no gene assigned.